SRR22360817_bin.27 (ParkinsonLab/Chicken_microbiome): purine ribonucleosides degradation
Organism: an organism or community that the file does not name
3 reactions and 1 gene.

reaction | equation | compartment | EC | gene rule | PMID
rxn01446_c0: Deoxyguanosine:orthophosphate ribosyltransferase | Phosphate + Deoxyguanosine <-> Guanine + deoxyribose-1-phosphate | cytosol | 2.4.2.2, 2.4.2.4 | k141_127660_1428_175 | -
rxn01799_c0: deoxyuridine:orthophosphate 2-deoxy-D-ribosyltransferase | Phosphate + Deoxyuridine <-> Uracil + deoxyribose-1-phosphate | cytosol | 2.4.2.2, 2.4.2.4 | k141_127660_1428_175 | -
rxn01985_c0: Deoxyinosine:orthophosphate ribosyltransferase | Phosphate + Deoxyinosine <-> HYXN + deoxyribose-1-phosphate | cytosol | 2.4.2.2, 2.4.2.4 | k141_127660_1428_175 | -